One subsystem of Path2Models BMID000000140599, a genome-scale metabolic model of Deinococcus geothermalis (strain DSM 11300): 1 reaction and 2 genes.
The model assigns no subsystems; reactions are grouped by the KEGG pathway of their KEGG reaction, so a group may be only a fragment of its pathway. Arrows are two-way because the pipeline did not curate directions.

reaction | equation | compartment | EC | gene rule | PMID
dTDPglucose 4,6-hydro-lyase | H2O + dTDP-4-dehydro-6-deoxy-alpha-D-glucose <=> dTDP-alpha-D-glucose | intracellular | 4.2.1.46 | Dgeo_2650 or MetaCyc_GHMU_2297_MONOMER | -

Subsystem: Biosynthesis of vancomycin group antibiotics